One subsystem of AGORA2 Escherichia coli FVEC1302, a genome-scale metabolic model of Escherichia coli FVEC1302, version 2.01: 9 reactions and 12 genes.

reaction | equation | compartment | EC | gene rule | PMID
Ferrochelatase, Cytosol | Fe2+ + Protoporphyrin -> 2 H+ + Protoheme | cytosol | - | ECFG_RS19370 | -
Heme O synthase | Farnesyl diphosphate + H2O + Protoheme -> Heme O + Diphosphate | cytosol | 2.5.1.- | ECFG_RS19605 | -
glutamate-1-semialdehyde aminotransferase | L-Glutamate 1-semialdehyde <-> 5-Amino-4-oxopentanoate | cytosol | 5.4.3.8 | ECFG_RS21545 | -
Porphobilinogen Synthase | 2 5-Amino-4-oxopentanoate -> 2 H2O + H+ + Porphobilinogen | cytosol | 4.2.1.24 | ECFG_RS19890 or WP_000444015.1 | -
Hydroxymethylbilane Synthase | H2O + 4 Porphobilinogen -> Hydroxymethylbilane + 4 Ammonium | cytosol | 2.5.1.61, 4.3.1.8 | ECFG_RS01230 | -
Uroporphyrinogen-Iii Synthase | Hydroxymethylbilane -> H2O + Uroporphyrinogen III | cytosol | 4.2.1.75 | (ECFG_RS01235 or WP_000026054.1) or (ECFG_RS20040 or WP_001275859.1) | -
Uroporphyrinogen Decarboxylase (Uroporphyrinogen Iii) | 4 H+ + Uroporphyrinogen III -> 4 CO2 + Coproporphyrinogen III | cytosol | 4.1.1.37 | ECFG_RS00305 | -
Coproporphyrinogen Oxidase (O2 Required) | Coproporphyrinogen III + 2 H+ + O2 -> 2 CO2 + 2 H2O + Protoporphyrinogen IX | cytosol | 1.3.3.3 | ECFG_RS08790 | -
uroporphyrinogen decarboxylase (uroporphyrinogen I) | UroporphyrinogenI + 4 H+ -> 4 CO2 + Coproporphyrinogen I | cytosol | 4.1.1.37 | ECFG_RS00305 | -

Subsystem: Heme synthesis